Transport, periplasmatic in Bacteroides stercoris ATCC 43183
Subsystem of AGORA2 Bacteroides stercoris ATCC 43183, a genome-scale metabolic model of Bacteroides stercoris ATCC 43183, version 2.01. It holds 209 reactions.

1. (S)-propane-1,2-diol diffusion extracellular to periplasm (12PPD_Stex)
   (S)-propane-1,2-diol [extracellular space] <-> (S)-propane-1,2-diol [periplasm]

2. S-Propane-1,2-diol facilitated transport, periplasmatic (12PPDtpp)
   (S)-propane-1,2-diol [periplasm] <-> (S)-propane-1,2-diol [cytosol]

3. 7-Aminoclonazepam diffusion extracellular to periplasm (7A_CZPtex)
   7-Aminoclonazepam [extracellular space] <-> 7-Aminoclonazepam [periplasm]

4. 7-Aminoclonazepam transport, reversible, hypothetical reaction, periplasmatic (t7ACZPpp)
   7-Aminoclonazepam [periplasm] <-> 7-Aminoclonazepam [cytosol]

5. acetate diffusion extracellular to periplasm (ACtex)
   Acetate [extracellular space] <-> Acetate [periplasm]

6. acetate transporter, periplasmatic (ACtrpp)
   Acetate [periplasm] <-> Acetate [cytosol]

7. Adenosine diffusion extracellular to periplasm (ADNtex)
   Adenosine [extracellular space] <-> Adenosine [periplasm]

8. Adenosine Transport Cnt3, periplasmatic (ADNCNT3tcpp)
   Adenosine [periplasm] + H+ [periplasm] <-> Adenosine [cytosol] + H+ [cytosol]

9. Adenosylcobalamin diffusion extracellular to periplasm (ADOCBLtex)
   Adenosylcobalamin [extracellular space] <-> Adenosylcobalamin [periplasm]

10. Adenosylcobalamin transport via ABC system, periplasmatic (ADOCBLabcpp)
   Adenosylcobalamin [periplasm] + ATP [cytosol] + H2O [cytosol] -> Adenosylcobalamin [cytosol] + ADP [cytosol] + H+ [cytosol] + phosphate [cytosol]

11. Amylopectin, 900 repeat units diffusion extracellular to periplasm (AMYLOPECT900tex)
   Amylopectin, 900 repeat units [extracellular space] <-> Amylopectin, 900 repeat units [periplasm]

12. amylose (n=300 repeat units, alpha-1,4-glc) diffusion extracellular to periplasm (AMYLOSE300tex)
   amylose (n=300 repeat units, alpha-1,4-glc) [extracellular space] <-> amylose (n=300 repeat units, alpha-1,4-glc) [periplasm]

13. 7-Amino Nitrozepam diffusion extracellular to periplasm (ANZPtex)
   7-Amino Nitrozepam [extracellular space] <-> 7-Amino Nitrozepam [periplasm]

14. 7-Amino Nitrozepam transport, reversible, hypothetical reaction, periplasmatic (tANZPpp)
   7-Amino Nitrozepam [periplasm] <-> 7-Amino Nitrozepam [cytosol]

15. Brivudine diffusion extracellular to periplasm (BRVtex)
   Brivudine [extracellular space] <-> Brivudine [periplasm]

16. Brivudine transport in via proton symport, periplasmatic (BRVt2pp)
   Brivudine [periplasm] + H+ [periplasm] -> Brivudine [cytosol] + H+ [cytosol]

17. (E)-5-(2-Bromovinyl)Uracil export, periplasmatic (BVUtepp)
   (E)-5-(2-Bromovinyl)Uracil [cytosol] -> (E)-5-(2-Bromovinyl)Uracil [periplasm]

18. (E)-5-(2-Bromovinyl)Uracil diffusion extracellular to periplasm (BVUtex)
   (E)-5-(2-Bromovinyl)Uracil [extracellular space] <-> (E)-5-(2-Bromovinyl)Uracil [periplasm]

19. calcium(2+) diffusion extracellular to periplasm (CA2tex), EC 3.6.3.8
   calcium(2+) [extracellular space] <-> calcium(2+) [periplasm]

20. calcium transport via ABC system, periplasmatic (CA2abcpp), EC 3.6.3, 3.6.3.8
   ATP [cytosol] + calcium(2+) [periplasm] + H2O [cytosol] -> ADP [cytosol] + calcium(2+) [cytosol] + H+ [cytosol] + phosphate [cytosol]

21. Cob(I)alamin diffusion extracellular to periplasm (CBL1tex)
   Cob(I)alamin [extracellular space] <-> Cob(I)alamin [periplasm]

22. Cob(1)alamin transport via ABC system, periplasmatic (CBL1abcpp), EC 3.6.3.33
   ATP [cytosol] + Cob(I)alamin [periplasm] + H2O [cytosol] -> ADP [cytosol] + Cob(I)alamin [cytosol] + H+ [cytosol] + phosphate [cytosol]

23. Cob(II)alamin diffusion extracellular to periplasm (CBL2tex)
   Cob(II)alamin [extracellular space] <-> Cob(II)alamin [periplasm]

24. Cob(II)alamin transport via ABC system, periplasmatic (CBL2abcpp)
   ATP [cytosol] + Cob(II)alamin [periplasm] + H2O [cytosol] -> ADP [cytosol] + Cob(II)alamin [cytosol] + H+ [cytosol] + phosphate [cytosol]

25. cadmium transport out via ABC system, periplasmatic (CD2abc1pp)
   ATP [cytosol] + Cadmium [cytosol] + H2O [cytosol] -> ADP [cytosol] + Cadmium [periplasm] + H+ [cytosol] + phosphate [cytosol]

26. Cadmium diffusion extracellular to periplasm (CD2tex)
   Cadmium [extracellular space] <-> Cadmium [periplasm]

27. Chloramphenicol diffusion extracellular to periplasm (CHLPHNCLtex)
   Chloramphenicol [extracellular space] <-> Chloramphenicol [periplasm]

28. Chloramphenicol transport, reversible, hypothetical reaction, periplasmatic (tCAPpp)
   Chloramphenicol [periplasm] <-> Chloramphenicol [cytosol]

29. Citrate diffusion extracellular to periplasm (CITtex)
   Citrate [extracellular space] <-> Citrate [periplasm]

30. iron (III) dicitrate transport via ABC system, periplasmatic (FEDCabcpp)
   ATP [cytosol] + 2 Citrate [periplasm] + Fe3+ [periplasm] + H2O [cytosol] -> ADP [cytosol] + 2 Citrate [cytosol] + Fe3+ [cytosol] + H+ [cytosol] + phosphate [cytosol]

31. Chloride diffusion extracellular to periplasm (CLtex)
   Chloride [extracellular space] <-> Chloride [periplasm]

32. Major Facilitator(MFS) TCDB:2.A.1.14.6, periplasmatic (r2137pp)
   Chloride [periplasm] <-> Chloride [cytosol]

33. carbon dioxide diffusion extracellular to periplasm (CO2tex)
   CO2 [extracellular space] <-> CO2 [periplasm]

34. CO2 Transporter via Diffusion, periplasmatic (CO2tpp)
   CO2 [periplasm] <-> CO2 [cytosol]

35. Co2+ diffusion extracellular to periplasm (COBALT2tex)
   Co2+ [extracellular space] <-> Co2+ [periplasm]

36. Cobalt transport via ABC system, periplasmatic (Coabcpp)
   ATP [cytosol] + Co2+ [periplasm] + H2O [cytosol] -> ADP [cytosol] + Co2+ [cytosol] + H+ [cytosol] + phosphate [cytosol]

37. chromate transport out via proton antiport, periplasmatic (CRO4t3pp)
   chromate [cytosol] + H+ [periplasm] <-> chromate [periplasm] + H+ [cytosol]

38. chromate diffusion extracellular to periplasm (CRO4tex)
   chromate [extracellular space] <-> chromate [periplasm]

39. Cu2+ diffusion extracellular to periplasm (CU2tex)
   Cu2+ [extracellular space] <-> Cu2+ [periplasm]

40. Copper transport via ABC system, periplasmatic (Cuabcpp)
   ATP [cytosol] + Cu2+ [periplasm] + H2O [cytosol] -> ADP [cytosol] + Cu2+ [cytosol] + H+ [cytosol] + phosphate [cytosol]

41. Copper export via ATPase, periplasmatic (Cut1pp)
   ATP [cytosol] + Cu2+ [cytosol] + H2O [cytosol] -> ADP [cytosol] + Cu2+ [periplasm] + H+ [cytosol] + phosphate [cytosol]

42. Cytidine diffusion extracellular to periplasm (CYTDtex)
   Cytidine [extracellular space] <-> Cytidine [periplasm]

43. Cytidine Transport in via Proton Symport, Reversible, periplasmatic (CYTDt2rpp)
   Cytidine [periplasm] + H+ [periplasm] <-> Cytidine [cytosol] + H+ [cytosol]

44. Clonazepam diffusion extracellular to periplasm (CZPtex)
   Clonazepam [extracellular space] <-> Clonazepam [periplasm]

45. Clonazepam transport, reversible, hypothetical reaction, periplasmatic (tCZPpp)
   Clonazepam [periplasm] <-> Clonazepam [cytosol]

46. 2-deoxyadenosine diffusion extracellular to periplasm (DAD_2tex)
   2-deoxyadenosine [extracellular space] <-> 2-deoxyadenosine [periplasm]

47. deoxyadenosine transport in via proton symport reversible, periplasmatic (DADNt2rpp)
   2-deoxyadenosine [periplasm] + H+ [periplasm] <-> 2-deoxyadenosine [cytosol] + H+ [cytosol]

48. Deoxycytidine diffusion extracellular to periplasm (DCYTtex)
   Deoxycytidine [extracellular space] <-> Deoxycytidine [periplasm]

49. deoxycytidine transport in via proton symport reversible, periplasmatic (DCYTt2rpp)
   Deoxycytidine [periplasm] + H+ [periplasm] <-> Deoxycytidine [cytosol] + H+ [cytosol]

50. Dextrin diffusion extracellular to periplasm (DEXTRINtex)
   Dextrin [extracellular space] <-> Dextrin [periplasm]

51. Dextrin uptake via ABC transporter, periplasmatic (DEXTRINabcpp)
   ATP [cytosol] + Dextrin [periplasm] + H2O [cytosol] -> ADP [cytosol] + Dextrin [cytosol] + H+ [cytosol] + phosphate [cytosol]

52. Gemcitabine diffusion extracellular to periplasm (DFDCYTDtex)
   Gemcitabine [extracellular space] <-> Gemcitabine [periplasm]

53. Gemcitabine (2,2-difluorodeoxycytidine) Purine nucleoside ABC transporter, periplasmatic (DFDCYTDabcpp)
   ATP [cytosol] + Gemcitabine [periplasm] + H2O [cytosol] -> ADP [cytosol] + Gemcitabine [cytosol] + H+ [cytosol] + phosphate [cytosol]

54. 2,2-Difluorodeoxyuridine export, periplasmatic (DFDURItepp)
   2,2-Difluorodeoxyuridine [cytosol] -> 2,2-Difluorodeoxyuridine [periplasm]

55. 2,2-Difluorodeoxyuridine diffusion extracellular to periplasm (DFDURItex)
   2,2-Difluorodeoxyuridine [extracellular space] <-> 2,2-Difluorodeoxyuridine [periplasm]

56. Deoxyguanosine diffusion extracellular to periplasm (DGSNtex)
   Deoxyguanosine [extracellular space] <-> Deoxyguanosine [periplasm]

57. deoxyguanosine transport in via proton symport, periplasmatic (DGSNt2pp)
   Deoxyguanosine [periplasm] + H+ [periplasm] -> Deoxyguanosine [cytosol] + H+ [cytosol]

58. Deoxyinosine diffusion extracellular to periplasm (DINtex)
   Deoxyinosine [extracellular space] <-> Deoxyinosine [periplasm]

59. deoxyinosine transport in via proton symport, periplasmatic (DINSt2pp)
   Deoxyinosine [periplasm] + H+ [periplasm] -> Deoxyinosine [cytosol] + H+ [cytosol]

60. Deoxyuridine diffusion extracellular to periplasm (DURItex)
   Deoxyuridine [extracellular space] <-> Deoxyuridine [periplasm]

61. deoxyuridine transport in via proton symport, periplasmatic (DURIt2pp)
   Deoxyuridine [periplasm] + H+ [periplasm] -> Deoxyuridine [cytosol] + H+ [cytosol]

62. Fe2+ diffusion extracellular to periplasm (FE2tex)
   Fe2+ [extracellular space] <-> Fe2+ [periplasm]

63. iron (II) transport via ABC system, periplasmatic (FE2abcpp)
   ATP [cytosol] + Fe2+ [periplasm] + H2O [cytosol] -> ADP [cytosol] + Fe2+ [cytosol] + H+ [cytosol] + phosphate [cytosol]

64. Fe3+ diffusion extracellular to periplasm (FE3tex)
   Fe3+ [extracellular space] <-> Fe3+ [periplasm]

65. iron (III) transport via ABC system, periplasmatic (FE3abcpp), EC 3.6.3.30
   ATP [cytosol] + Fe3+ [periplasm] + H2O [cytosol] -> ADP [cytosol] + Fe3+ [cytosol] + H+ [cytosol] + phosphate [cytosol]

66. Formate diffusion extracellular to periplasm (FORtex)
   Formate [extracellular space] <-> Formate [periplasm]

67. formate transport via diffusion, periplasmatic (FORtpp)
   Formate [periplasm] <-> Formate [cytosol]

68. D-Fructose diffusion extracellular to periplasm (FRUtex)
   D-Fructose [extracellular space] <-> D-Fructose [periplasm]

69. D-fructose transport in via proton symport reversible, periplasmatic (FRUt2rpp)
   D-Fructose [periplasm] + H+ [periplasm] <-> D-Fructose [cytosol] + H+ [cytosol]

70. Fumarate diffusion extracellular to periplasm (FUMtex)
   Fumarate [extracellular space] <-> Fumarate [periplasm]

71. fumarate irreversible transport via symport, periplasmatic (FUMt2pp)
   Fumarate [periplasm] + H+ [periplasm] -> Fumarate [cytosol] + H+ [cytosol]

72. galactitol diffusion extracellular to periplasm (GALTtex)
   galactitol [extracellular space] <-> galactitol [periplasm]

73. Galactitol transport via PEP:Pyr PTS, periplasmatic (GALTptspp)
   galactitol [periplasm] + Phosphoenolpyruvate [cytosol] -> Galactitol 1-phosphate [cytosol] + Pyruvate [cytosol]

74. galacturonate transport in via proton symport, periplasmatic (GALURt2rpp)
   D-Galacturonate [cytosol] + H+ [cytosol] <-> D-Galacturonate [periplasm] + H+ [periplasm]

75. D-Galacturonate diffusion extracellular to periplasm (GALURtex)
   D-Galacturonate [extracellular space] <-> D-Galacturonate [periplasm]

76. D-Galactose diffusion extracellular to periplasm (GALtex)
   D-Galactose [extracellular space] <-> D-Galactose [periplasm]

77. D-Glucosamine diffusion extracellular to periplasm (GAMtex)
   D-Glucosamine [extracellular space] <-> D-Glucosamine [periplasm]

78. glucosamine transport (proton symport), periplasmatic (GAMt2rpp)
   D-Glucosamine [periplasm] + H+ [periplasm] <-> D-Glucosamine [cytosol] + H+ [cytosol]

79. D-glucuronate diffusion extracellular to periplasm (GLCURtex)
   D-glucuronate [extracellular space] <-> D-glucuronate [periplasm]

80. glucuronate transport in via proton symport, periplasmatic (GLCURt2rpp)
   D-glucuronate [periplasm] + H+ [periplasm] <-> D-glucuronate [cytosol] + H+ [cytosol]

81. D-glucose diffusion extracellular to periplasm (GLC_Dtex)
   D-glucose [extracellular space] <-> D-glucose [periplasm]

82. D-glucose transport via ABC system, periplasmatic (GLCabcpp), EC 3.6.3.17
   ATP [cytosol] + D-glucose [periplasm] + H2O [cytosol] -> ADP [cytosol] + D-glucose [cytosol] + H+ [cytosol] + phosphate [cytosol]

83. Glycerol 3-phosphate diffusion extracellular to periplasm (GLYC3Ptex)
   Glycerol 3-phosphate [extracellular space] <-> Glycerol 3-phosphate [periplasm]

84. glycerol-3-phosphate transport in via proton symport, periplasmatic (GLYC3Ptpp)
   Glycerol 3-phosphate [periplasm] + H+ [periplasm] <-> Glycerol 3-phosphate [cytosol] + H+ [cytosol]

85. glycogen, structure 2 (glycogenin-1,6-{7[1,4-Glc], 4[1,4-Glc]}) diffusion extracellular to periplasm (GLYGN2tex)
   glycogen, structure 2 (glycogenin-1,6-{7[1,4-Glc], 4[1,4-Glc]}) [extracellular space] <-> glycogen, structure 2 (glycogenin-1,6-{7[1,4-Glc], 4[1,4-Glc]}) [periplasm]

86. glycogen, structure 4 (glycogenin-1,6-{2[1,4-Glc], [1,4-Glc]}) diffusion extracellular to periplasm (GLYGN4tex)
   glycogen, structure 4 (glycogenin-1,6-{2[1,4-Glc], [1,4-Glc]}) [extracellular space] <-> glycogen, structure 4 (glycogenin-1,6-{2[1,4-Glc], [1,4-Glc]}) [periplasm]

87. glycogen, structure 5 (glycogenin-2[1,4-Glc]) diffusion extracellular to periplasm (GLYGN5tex)
   glycogen, structure 5 (glycogenin-2[1,4-Glc]) [extracellular space] <-> glycogen, structure 5 (glycogenin-2[1,4-Glc]) [periplasm]

88. Guanosine diffusion extracellular to periplasm (GSNtex)
   Guanosine [extracellular space] <-> Guanosine [periplasm]

89. Guanosine Transport in via Proton Symport Reversible, periplasmatic (GSNt2rpp)
   Guanosine [periplasm] + H+ [periplasm] <-> Guanosine [cytosol] + H+ [cytosol]

90. Water diffusion extracellular to periplasm (H2Otex)
   H2O [extracellular space] <-> H2O [periplasm]

91. H2O Transport via Diffusion, periplasmatic (H2Otpp)
   H2O [periplasm] <-> H2O [cytosol]

92. hydrogen transport, periplasmatic (H2tdpp)
   Hydrogen [cytosol] <-> Hydrogen [periplasm]

93. Hydrogen diffusion extracellular to periplasm (H2tex)
   Hydrogen [extracellular space] <-> Hydrogen [periplasm]

94. Mercury (Hg+2) ABC transporter, periplasmatic (HG2abcpp)
   ATP [cytosol] + H2O [cytosol] + Hg2+ [cytosol] -> ADP [cytosol] + H+ [cytosol] + Hg2+ [periplasm] + phosphate [cytosol]

95. Hg2+ diffusion extracellular to periplasm (HG2tex)
   Hg2+ [extracellular space] <-> Hg2+ [periplasm]

96. proton diffusion extracellular to periplasm (Htex)
   H+ [extracellular space] <-> H+ [periplasm]

97. Indole diffusion extracellular to periplasm (INDOLEtex)
   Indole [extracellular space] <-> Indole [periplasm]

98. Indole transport via proton symport, reversible, periplasmatic (INDOLEt2rpp)
   H+ [periplasm] + Indole [periplasm] <-> H+ [cytosol] + Indole [cytosol]

99. Inosine diffusion extracellular to periplasm (INStex)
   Inosine [extracellular space] <-> Inosine [periplasm]

100. Inosine Transport in via Proton Symport, Reversible, periplasmatic (INSt2pp)
   H+ [periplasm] + Inosine [periplasm] <-> H+ [cytosol] + Inosine [cytosol]

101. Chicory inulin, 30 monosaccharide units (29 fru, 1 glc) on average diffusion extracellular to periplasm (INULINtex)
   Chicory inulin [extracellular space] <-> Chicory inulin [periplasm]

102. Inulin import through ABC transport system, periplasmatic (INULINabcpp)
   ATP [cytosol] + H2O [cytosol] + Chicory inulin [periplasm] -> ADP [cytosol] + H+ [cytosol] + Chicory inulin [cytosol] + phosphate [cytosol]

103. Isobutyrate, 2-Methylpropanoate diffusion extracellular to periplasm (ISOBUTtex)
   Isobutyrate, 2-Methylpropanoate [extracellular space] <-> Isobutyrate, 2-Methylpropanoate [periplasm]

104. Isobutyrate transport via proton symport, periplasmatic (ISOBUTt2rpp)
   H+ [periplasm] + Isobutyrate, 2-Methylpropanoate [periplasm] <-> H+ [cytosol] + Isobutyrate, 2-Methylpropanoate [cytosol]

105. Isocaproate diffusion extracellular to periplasm (ISOCAPRtex)
   Isocaproate [extracellular space] <-> Isocaproate [periplasm]

106. Isocaproate transport via proton symport, periplasmatic (ISOCAPRt2rpp)
   H+ [periplasm] + Isocaproate [periplasm] <-> H+ [cytosol] + Isocaproate [cytosol]

107. Isovalerate, 3-Methylbutanoate diffusion extracellular to periplasm (ISOVALtex)
   Isovalerate, 3-Methylbutanoate [extracellular space] <-> Isovalerate, 3-Methylbutanoate [periplasm]

108. Isovalerate transport via proton symport, periplasmatic (ISOVALt2rpp)
   H+ [periplasm] + Isovalerate, 3-Methylbutanoate [periplasm] <-> H+ [cytosol] + Isovalerate, 3-Methylbutanoate [cytosol]

109. Kestopentaose (4 fru, 1 glc inulin-type fructo-oligosaccharide) diffusion extracellular to periplasm (KESTOPTtex)
   Kestopentaose (4 fru, 1 glc inulin-type fructo-oligosaccharide) [extracellular space] <-> Kestopentaose (4 fru, 1 glc inulin-type fructo-oligosaccharide) [periplasm]

110. potassium diffusion extracellular to periplasm (Ktex)
   potassium [extracellular space] <-> potassium [periplasm]

111. potassium transport via uniport reversible (facilitated diffusion), periplasmatic (Kt1rpp)
   potassium [periplasm] <-> potassium [cytosol]

112. potassium proton antiporter irreversible, periplasmatic (Kt3pp)
   H+ [periplasm] + potassium [cytosol] -> H+ [cytosol] + potassium [periplasm]

113. Lactulose diffusion extracellular to periplasm (LACTLtex)
   Lactulose [extracellular space] <-> Lactulose [periplasm]

114. D-lactate diffusion extracellular to periplasm (LAC_Dtex)
   D-lactate [extracellular space] <-> D-lactate [periplasm]

115. D-Lactate Transport via Proton Symport, periplasmatic (D_LACt2pp)
   H+ [periplasm] + D-lactate [periplasm] <-> H+ [cytosol] + D-lactate [cytosol]

116. Lactose diffusion extracellular to periplasm (LCTStex)
   Lactose [extracellular space] <-> Lactose [periplasm]

117. lactose transport via ABC system (import), periplasmatic (LCTSabcpp)
   ATP [cytosol] + H2O [cytosol] + Lactose [periplasm] -> ADP [cytosol] + H+ [cytosol] + Lactose [cytosol] + phosphate [cytosol]

118. L-leucine diffusion extracellular to periplasm (LEU_Ltex)
   L-leucine [extracellular space] <-> L-leucine [periplasm]

119. L-leucine reversible transport via proton symport, periplasmatic (LEUt2rpp)
   H+ [periplasm] + L-leucine [periplasm] <-> H+ [cytosol] + L-leucine [cytosol]

120. L-lysine diffusion extracellular to periplasm (LYS_Ltex)
   L-lysine [extracellular space] <-> L-lysine [periplasm]

121. L-lysine transport out via proton antiport reversible, periplasmatic (LYSt3rpp)
   H+ [periplasm] + L-lysine [cytosol] <-> H+ [cytosol] + L-lysine [periplasm]

122. maltotriose diffusion extracellular to periplasm (MALTTRtex)
   maltotriose [extracellular space] <-> maltotriose [periplasm]

123. Maltotriose transport via ABC system, periplasmatic (MALTTRabcpp), EC 3.6.3
   ATP [cytosol] + H2O [cytosol] + maltotriose [periplasm] -> ADP [cytosol] + H+ [cytosol] + maltotriose [cytosol] + phosphate [cytosol]

124. Maltose diffusion extracellular to periplasm (MALTtex)
   Maltose [extracellular space] <-> Maltose [periplasm]

125. maltose transport via ABC system, periplasmatic (MALTabcpp), EC 3.6.3.19
   ATP [cytosol] + H2O [cytosol] + Maltose [periplasm] -> ADP [cytosol] + H+ [cytosol] + Maltose [cytosol] + phosphate [cytosol]

126. mannotriose (beta-1,4) diffusion extracellular to periplasm (MANTRtex)
   mannotriose (beta-1,4) [extracellular space] <-> mannotriose (beta-1,4) [periplasm]

127. mannotriose transport via ABC transporter, periplasmatic (MANTRabcpp)
   ATP [cytosol] + H2O [cytosol] + mannotriose (beta-1,4) [periplasm] -> ADP [cytosol] + H+ [cytosol] + mannotriose (beta-1,4) [cytosol] + phosphate [cytosol]

128. D-Mannose diffusion extracellular to periplasm (MANtex)
   D-Mannose [extracellular space] <-> D-Mannose [periplasm]

129. mannose transport via ABC transporter, periplasmatic (MANabcpp)
   ATP [cytosol] + H2O [cytosol] + D-Mannose [periplasm] -> ADP [cytosol] + H+ [cytosol] + D-Mannose [cytosol] + phosphate [cytosol]

130. methanol diffusion extracellular to periplasm (MEOHtex)
   methanol [extracellular space] <-> methanol [periplasm]

131. Methanol Diffusion, periplasmatic (MEOHt2pp)
   methanol [periplasm] <-> methanol [cytosol]

132. L-methionine diffusion extracellular to periplasm (MET_Ltex)
   L-methionine [extracellular space] <-> L-methionine [periplasm]

133. L-methionine transport via ABC system, periplasmatic (METabcpp)
   ATP [cytosol] + H2O [cytosol] + L-methionine [periplasm] -> ADP [cytosol] + H+ [cytosol] + L-methionine [cytosol] + phosphate [cytosol]

134. L-methionine reversible transport via proton symport, periplasmatic (METt2rpp)
   H+ [periplasm] + L-methionine [periplasm] <-> H+ [cytosol] + L-methionine [cytosol]

135. magnesium diffusion extracellular to periplasm (MG2tex)
   magnesium [extracellular space] <-> magnesium [periplasm]

136. magnesium transport via ABC system, periplasmatic (MG2abcpp)
   ATP [cytosol] + H2O [cytosol] + magnesium [periplasm] -> ADP [cytosol] + H+ [cytosol] + magnesium [cytosol] + phosphate [cytosol]

137. magnesium transport in/out via permease (no H+), periplasmatic (MGt5pp)
   magnesium [cytosol] <-> magnesium [periplasm]

138. Menaquinone Secretion/ Uptake (Menaquinone 8), periplasmatic (MK8tpp)
   Menaquinone 8 [cytosol] <-> Menaquinone 8 [periplasm]

139. Menaquinone 8 diffusion extracellular to periplasm (MQN8tex)
   Menaquinone 8 [extracellular space] <-> Menaquinone 8 [periplasm]

140. Mn2+ diffusion extracellular to periplasm (MN2tex)
   Mn2+ [extracellular space] <-> Mn2+ [periplasm]

141. manganese transport in via proton symport, periplasmatic (MNt2pp)
   H+ [periplasm] + Mn2+ [periplasm] -> H+ [cytosol] + Mn2+ [cytosol]

142. Sodium diffusion extracellular to periplasm (NA1tex)
   Sodium [extracellular space] <-> Sodium [periplasm]

143. Nicotinic acid transport by proton symport reversible, periplasmatic (NACt2rpp)
   H+ [cytosol] + Nicotinate [cytosol] <-> H+ [periplasm] + Nicotinate [periplasm]

144. Nicotinate diffusion extracellular to periplasm (NACtex)
   Nicotinate [extracellular space] <-> Nicotinate [periplasm]

145. Sodium Proton Antiporter (H:Na Is 1:1), periplasmatic (NAt3_1pp)
   H+ [periplasm] + Sodium [cytosol] <-> H+ [cytosol] + Sodium [periplasm]

146. Nitrosochloramphenicol diffusion extracellular to periplasm (NCHLPHNCLtex)
   Nitrosochloramphenicol [extracellular space] <-> Nitrosochloramphenicol [periplasm]

147. Nitrosochloramphenicol transport, reversible, hypothetical reaction, periplasmatic (tNCAPpp)
   Nitrosochloramphenicol [periplasm] <-> Nitrosochloramphenicol [cytosol]

148. Transport of Ammonium ion, periplasmatic (NH4tbpp)
   Ammonium [periplasm] <-> Ammonium [cytosol]

149. Ammonium diffusion extracellular to periplasm (NH4tex)
   Ammonium [extracellular space] <-> Ammonium [periplasm]

150. Nitrazepam, Benzalin, Neozepam diffusion extracellular to periplasm (NZPtex)
   Nitrazepam, Benzalin, Neozepam [extracellular space] <-> Nitrazepam, Benzalin, Neozepam [periplasm]

151. Nitrazepam transport, reversible, hypothetical reaction, periplasmatic (tNZPpp)
   Nitrazepam, Benzalin, Neozepam [periplasm] <-> Nitrazepam, Benzalin, Neozepam [cytosol]

152. O2 diffusion extracellular to periplasm (O2tex)
   O2 [extracellular space] <-> O2 [periplasm]

153. O2 Transport (Diffusion), periplasmatic (O2tpp)
   O2 [periplasm] <-> O2 [cytosol]

154. phenylacetate diffusion extracellular to periplasm (PACtex)
   phenylacetate [extracellular space] <-> phenylacetate [periplasm]

155. phenylacetate transport in via proton symporter, periplasmatic (PACt2rpp)
   H+ [periplasm] + phenylacetate [periplasm] <-> H+ [cytosol] + phenylacetate [cytosol]

156. Lead diffusion extracellular to periplasm (PBtex)
   Lead [extracellular space] <-> Lead [periplasm]

157. Lead (Pb+2) ABC transporter, periplasmatic (PBtpp)
   ATP [cytosol] + H2O [cytosol] + Lead [cytosol] -> ADP [cytosol] + H+ [cytosol] + Lead [periplasm] + phosphate [cytosol]

158. p-Cresol diffusion extracellular to periplasm (PCRESOLtex)
   p-Cresol [extracellular space] <-> p-Cresol [periplasm]

159. p-cresol transport via proton symport, periplasmatic (PCRESOLt2rpp)
   H+ [periplasm] + p-Cresol [periplasm] <-> H+ [cytosol] + p-Cresol [cytosol]

160. pectins diffusion extracellular to periplasm (PECTtex)
   pectins [extracellular space] <-> pectins [periplasm]

161. L-phenylalanine diffusion extracellular to periplasm (PHE_Ltex)
   L-phenylalanine [extracellular space] <-> L-phenylalanine [periplasm]

162. L-phenylalanine reversible transport via proton symport, periplasmatic (PHEt2rpp)
   H+ [periplasm] + L-phenylalanine [periplasm] <-> H+ [cytosol] + L-phenylalanine [cytosol]

163. Pimelate diffusion extracellular to periplasm (PIMEtex)
   Pimelate [extracellular space] <-> Pimelate [periplasm]

164. pimelate transport via diffusion, reversible, periplasmatic (PIMEtrpp)
   Pimelate [periplasm] <-> Pimelate [cytosol]

165. PIt6b irreversible, periplasmatic (PIt6bipp)
   H+ [periplasm] + phosphate [periplasm] -> H+ [cytosol] + phosphate [cytosol]

166. PIt7ir, periplasmatic (PIt7irpp)
   3 Sodium [periplasm] + phosphate [periplasm] -> 3 Sodium [cytosol] + phosphate [cytosol]

167. hydrogenphosphate diffusion extracellular to periplasm (PItex)
   phosphate [extracellular space] <-> phosphate [periplasm]

168. Propionate transport via proton symport reversible, periplasmatic (PPAt2rpp)
   H+ [cytosol] + Propionate [cytosol] <-> H+ [periplasm] + Propionate [periplasm]

169. propionate diffusion extracellular to periplasm (PPAtex)
   Propionate [extracellular space] <-> Propionate [periplasm]

170. Diphosphate export via proton symport, periplasmatic (PPIt2epp)
   H+ [cytosol] + Diphosphate [cytosol] -> H+ [periplasm] + Diphosphate [periplasm]

171. Diphosphate diffusion extracellular to periplasm (PPItex)
   Diphosphate [extracellular space] <-> Diphosphate [periplasm]

172. Putrescine diffusion extracellular to periplasm (PTRCtex)
   Putrescine [extracellular space] <-> Putrescine [periplasm]

173. Putrescine-ABC transport, periplasmatic (PTRCabcpp), EC 3.6.3.31
   ATP [cytosol] + H2O [cytosol] + Putrescine [periplasm] -> ADP [cytosol] + H+ [cytosol] + phosphate [cytosol] + Putrescine [cytosol]

174. R406 diffusion extracellular to periplasm (R406tex)
   R406 [extracellular space] <-> R406 [periplasm]

175. R788 (Fostamatinib) diffusion extracellular to periplasm (R788tex)
   R788 (Fostamatinib) [extracellular space] <-> R788 (Fostamatinib) [periplasm]

176. L-Rhamnose diffusion extracellular to periplasm (RMNtex)
   L-Rhamnose [extracellular space] <-> L-Rhamnose [periplasm]

177. L-rhamnose transport via proton symport, periplasmatic (RMNt2pp)
   H+ [periplasm] + L-Rhamnose [periplasm] <-> H+ [cytosol] + L-Rhamnose [cytosol]

178. sulfate diffusion extracellular to periplasm (SO4tex)
   sulfate [extracellular space] <-> sulfate [periplasm]

179. sulfate transport in via proton symport, periplasmatic (SO4t2pp)
   H+ [periplasm] + sulfate [periplasm] <-> H+ [cytosol] + sulfate [cytosol]

180. Spermidine diffusion extracellular to periplasm (SPMDtex)
   Spermidine [extracellular space] <-> Spermidine [periplasm]

181. spermidine transport via ABC system, periplasmatic (SPMDabcpp), EC 3.6.3.31
   ATP [cytosol] + H2O [cytosol] + Spermidine [periplasm] -> ADP [cytosol] + H+ [cytosol] + phosphate [cytosol] + Spermidine [cytosol]

182. Sorivudine diffusion extracellular to periplasm (SRVtex)
   Sorivudine [extracellular space] <-> Sorivudine [periplasm]

183. Sorivudine transport in via proton symport, periplasmatic (SRVt2pp)
   H+ [periplasm] + Sorivudine [periplasm] -> H+ [cytosol] + Sorivudine [cytosol]

184. starch, structure 1 (1,6-{7[1,4-Glc], 4[1,4-Glc]}) diffusion extracellular to periplasm (STRCH1tex)
   starch, structure 1 (1,6-{7[1,4-Glc], 4[1,4-Glc]}) [extracellular space] <-> starch, structure 1 (1,6-{7[1,4-Glc], 4[1,4-Glc]}) [periplasm]

185. starch, structure 2 (1,6-{2[1,4-Glc], [1,4-Glc]}) diffusion extracellular to periplasm (STRCH2tex)
   starch, structure 2 (1,6-{2[1,4-Glc], [1,4-Glc]}) [extracellular space] <-> starch, structure 2 (1,6-{2[1,4-Glc], [1,4-Glc]}) [periplasm]

186. Stachyose diffusion extracellular to periplasm (STYStex)
   Stachyose [extracellular space] <-> Stachyose [periplasm]

187. stachyose transport via ABC system (import), periplasmatic (STYSabcpp)
   ATP [cytosol] + H2O [cytosol] + Stachyose [periplasm] -> ADP [cytosol] + H+ [cytosol] + phosphate [cytosol] + Stachyose [cytosol]

188. Succinate diffusion extracellular to periplasm (SUCCtex)
   Succinate [extracellular space] <-> Succinate [periplasm]

189. succinate transport via proton symport, periplasmatic (SUCCt2rpp)
   H+ [periplasm] + Succinate [periplasm] <-> H+ [cytosol] + Succinate [cytosol]

190. Sucrose diffusion extracellular to periplasm (SUCRtex)
   Sucrose [extracellular space] <-> Sucrose [periplasm]

191. sucrose transport in via proton symport, periplasmatic (SUCRt2pp)
   H+ [periplasm] + Sucrose [periplasm] -> H+ [cytosol] + Sucrose [cytosol]

192. Thymidine diffusion extracellular to periplasm (THYMDtex)
   Thymidine [extracellular space] <-> Thymidine [periplasm]

193. Thymidine Transport in via Proton Symport Reversible, periplasmatic (THMDt2rpp)
   H+ [periplasm] + Thymidine [periplasm] <-> H+ [cytosol] + Thymidine [cytosol]

194. L-tryptophan diffusion extracellular to periplasm (TRP_Ltex)
   L-tryptophan [extracellular space] <-> L-tryptophan [periplasm]

195. L-tryptophan reversible transport via proton symport, periplasmatic (TRPt2rpp)
   H+ [periplasm] + L-tryptophan [periplasm] <-> H+ [cytosol] + L-tryptophan [cytosol]

196. Tyr-194 of apo-glycogenin protein (primer for glycogen synthesis) diffusion extracellular to periplasm (TYR_GGNtex)
   Tyr-194 of apo-glycogenin protein (primer for glycogen synthesis) [extracellular space] <-> Tyr-194 of apo-glycogenin protein (primer for glycogen synthesis) [periplasm]

197. Urea diffusion extracellular to periplasm (UREAtex)
   Urea [extracellular space] <-> Urea [periplasm]

198. Urea Transport via Facilitate Diffusion, periplasmatic (UREAtpp)
   Urea [periplasm] <-> Urea [cytosol]

199. Uridine diffusion extracellular to periplasm (URItex)
   Uridine [extracellular space] <-> Uridine [periplasm]

200. Uridine Transport in via Proton Symport Reversible, periplasmatic (URIt2rpp)
   H+ [periplasm] + Uridine [periplasm] <-> H+ [cytosol] + Uridine [cytosol]

201. L-valine diffusion extracellular to periplasm (VAL_Ltex)
   L-valine [extracellular space] <-> L-valine [periplasm]

202. L-valine reversible transport via proton symport, periplasmatic (VALt2rpp)
   H+ [periplasm] + L-valine [periplasm] <-> H+ [cytosol] + L-valine [cytosol]

203. Xanthine diffusion extracellular to periplasm (XANtex)
   Xanthine [extracellular space] <-> Xanthine [periplasm]

204. xanthine transport in via proton symport, periplasmatic (XANt2pp)
   H+ [periplasm] + Xanthine [periplasm] -> H+ [cytosol] + Xanthine [cytosol]

205. aldehydo-D-xylose diffusion extracellular to periplasm (XYL_Dtex)
   aldehydo-D-xylose [extracellular space] <-> aldehydo-D-xylose [periplasm]

206. D-xylose transport via ABC system, periplasmatic (XYLabcpp)
   ATP [cytosol] + H2O [cytosol] + aldehydo-D-xylose [periplasm] -> ADP [cytosol] + H+ [cytosol] + phosphate [cytosol] + aldehydo-D-xylose [cytosol]

207. D-Xylose Reversible Transport, periplasmatic (XYLtpp)
   aldehydo-D-xylose [periplasm] <-> aldehydo-D-xylose [cytosol]

208. Zinc diffusion extracellular to periplasm (ZN2tex)
   Zinc [extracellular space] <-> Zinc [periplasm]

209. zinc transport via ABC system, periplasmatic (ZNabcpp), EC 3.6.3.5
   ATP [cytosol] + H2O [cytosol] + Zinc [periplasm] -> ADP [cytosol] + H+ [cytosol] + phosphate [cytosol] + Zinc [cytosol]